AGORA2 Enterococcus faecalis X98: Terpenoid backbone biosynthesis
Organism: Enterococcus faecalis X98
11 reactions and 13 genes.

1. geranylgeranyltranstransferase, EC 2.5.1.81
   2-trans,6-trans,10-trans-geranylgeranyl diphosphate(3-) + Isopentenyl diphosphate => all-trans-Pentaprenyl diphosphate + Diphosphate  (cytosol)
   Genes: (EFOG_RS04255 or EFOG_RS13645) or EFOG_RS04260

2. trans-pentaprenyltranstransferase, EC 2.5.1.90
   Isopentenyl diphosphate + all-trans-Pentaprenyl diphosphate => all-trans-Hexaprenyl diphosphate + Diphosphate  (cytosol)
   Genes: (EFOG_RS13645 or EFOG_RS04255) or EFOG_RS04260

3. trans-hexaprenyltranstransferase, EC 2.5.1.30
   all-trans-Hexaprenyl diphosphate + Isopentenyl diphosphate => all-trans-Heptaprenyl diphosphate + Diphosphate  (cytosol)
   Genes: (EFOG_RS13645 or EFOG_RS04255) and EFOG_RS04260

4. all-trans-Heptaprenyltransferase, EC 2.5.1.90
   all-trans-Heptaprenyl diphosphate + Isopentenyl diphosphate => all-trans-Octaprenyl diphosphate + Diphosphate  (cytosol)

5. dimethylallyl-diphosphate:leachianone-G 2-dimethylallyltransferase
   Dimethylallyl diphosphate + Leachianone G <=> Diphosphate + Sophoraflavanone G  (cytosol)
   Genes: EFOG_RS13430

6. 2-C-methyl-D-erythritol 4-phosphate cytidylyltransferase, EC 2.7.7.60
   2-C-methyl-D-erythritol 4-phosphate + CTP + H+ => 4-(cytidine 5-diphospho)-2-C-methyl-D-erythritol + Diphosphate  (cytosol)
   Genes: EFOG_RS13375 or WP_002374463.1 or WP_002381680.1

7. 4-(cytidine 5-diphospho)-2-C-methyl-D-erythritol kinase, EC 2.7.1.148
   4-(cytidine 5-diphospho)-2-C-methyl-D-erythritol + ATP => 2-phospho-4-(cytidine 5-diphospho)-2-C-methyl-D-erythritol + ADP + H+  (cytosol)
   Genes: EFOG_RS09680

8. 2-C-methyl-D-erythritol 2,4-cyclodiphosphate synthase, EC 4.6.1.12
   2-phospho-4-(cytidine 5-diphospho)-2-C-methyl-D-erythritol => 2-C-methyl-D-erythritol 2,4-cyclodiphosphate + CMP  (cytosol)
   Genes: EFOG_RS09635 or WP_002356052.1

9. dimethylallyl-diphosphate:naringenin 8-dimethylallyltransferase
   Dimethylallyl diphosphate + Naringenin <=> Flavaprenin + Diphosphate  (cytosol)
   Genes: EFOG_RS04285 or WP_002354752.1

10. S-prenyl-L-cysteine:oxygen oxidoreductase
   H2O + O2 + Prenyl-L-cysteine => L-cysteine + Hydrogen peroxide + Prenal  (cytosol)
   Genes: WP_002357448.1

11. prenyl transferase, EC 2.5.1.30
   Farnesyl diphosphate + 4 Isopentenyl diphosphate => all-trans-Heptaprenyl diphosphate + 4 Diphosphate  (cytosol)